Fatty acid synthesis in Sutterella wadsworthensis 2 1 59BFAA
Subsystem of AGORA2 Sutterella wadsworthensis 2 1 59BFAA, a genome-scale metabolic model of Sutterella wadsworthensis 2 1 59BFAA, version 2.01. It holds 110 reactions and 12 genes.

1. 2-methylpropionyl-ACPmalonyl-[acyl-carrier-protein] C-acyltransferase (decarboxylating) (3OAS2M3), EC 2.3.1.41
   2-methylpropionyl-ACP,isobutyryl-ACP + H+ + Malonyl-[acyl-carrier protein] -> 4-methyl-3-oxo-pentanoyl-ACP + acyl carrier protein + CO2  (cytosol)
   Genes: HMPREF9465_RS01440 and HMPREF9465_RS01460

2. 4-methyl-3-oxo-pentanoyl-ACPNADP+ oxidoreductase (3OAR4M5), EC 1.1.1.100
   4-methyl-3-oxo-pentanoyl-ACP + H+ + NADPH <-> 4-methyl-3-hydroxy-pentanoyl-ACP + NADP+  (cytosol)
   Genes: HMPREF9465_RS06970 or HMPREF9465_RS01450

3. acyl-[acyl-carrier-protein] synthetase  (n-C12:0) (AACPS7), EC 6.2.1.20
   acyl carrier protein + ATP + laurate -> AMP + Dodecanoyl-ACP (n-C12:0ACP) + Diphosphate  (cytosol)

4. 3-oxoacyl-[acyl-carrier-protein] synthase (n-C14:0) (3OAS140), EC 2.3.1.41
   Dodecanoyl-ACP (n-C12:0ACP) + H+ + Malonyl-[acyl-carrier protein] -> 3-Oxotetradecanoyl-[acyl-carrier protein] + acyl carrier protein + CO2  (cytosol)
   Genes: HMPREF9465_RS01440 and HMPREF9465_RS01460

5. 3-oxoacyl-[acyl-carrier-protein] reductase (n-C14:0) (3OAR140), EC 1.1.1.100
   3-Oxotetradecanoyl-[acyl-carrier protein] + H+ + NADPH <-> (R)-3-Hydroxytetradecanoyl-[acyl-carrier protein] + NADP+  (cytosol)
   Genes: HMPREF9465_RS06970 or HMPREF9465_RS01450

6. 3-methylbutanoyl-ACPmalonyl-[acyl-carrier-protein] C-acyltransferase (decarboxylating) (3OAS3M4), EC 2.3.1.41
   3-methylbutanoyl-ACP,isovaleryl-ACP + H+ + Malonyl-[acyl-carrier protein] -> 5-methyl-3-oxo-hexanoyl-ACP + acyl carrier protein + CO2  (cytosol)
   Genes: HMPREF9465_RS01460 and HMPREF9465_RS01440

7. 5-methyl-3-oxo-hexanoyl-ACPNADP+ oxidoreductase (3OAR5M6), EC 1.1.1.100
   5-methyl-3-oxo-hexanoyl-ACP + H+ + NADPH <-> 5-methyl-3-hydroxy-hexanoyl-ACP + NADP+  (cytosol)
   Genes: HMPREF9465_RS06970 or HMPREF9465_RS01450

8. 5-methyl-3-hydroxy-hexanoyl-ACP hydro-lyase (3HAD5M6), EC 4.2.1.59
   5-methyl-3-hydroxy-hexanoyl-ACP -> 5-methyl-trans-hex-2-enoyl-ACP + H2O  (cytosol)

9. 5-methyl-trans-hex-2-enoyl-ACPNAD+ oxidoreductase (A-specific) (EAR5M6x), EC 1.3.1.9
   5-methyl-trans-hex-2-enoyl-ACP + H+ + NADH -> 5-methyl-hexanoyl-ACP + NAD+  (cytosol)
   Genes: HMPREF9465_RS08915

10. 5-methyl-hexanoyl-ACPmalonyl-[acyl-carrier-protein] C-acyltransferase (decarboxylating) (3OAS5M6), EC 2.3.1.41
   5-methyl-hexanoyl-ACP + H+ + Malonyl-[acyl-carrier protein] -> 7-methyl-3-oxo-octanoyl-ACP + acyl carrier protein + CO2  (cytosol)
   Genes: HMPREF9465_RS01460 and HMPREF9465_RS01440

11. 7-methyl-3-oxo-octanoyl-ACPNADP+ oxidoreductase (3OAR7M8), EC 1.1.1.100
   7-methyl-3-oxo-octanoyl-ACP + H+ + NADPH <-> 7-methyl-3-hydroxy-octanoyl-ACP + NADP+  (cytosol)
   Genes: HMPREF9465_RS01450 or HMPREF9465_RS06970

12. 7-methyl-3-hydroxy-octanoyl-ACP hydro-lyase (3HAD7M8), EC 4.2.1.59
   7-methyl-3-hydroxy-octanoyl-ACP -> 7-methyl-trans-oct-2-enoyl-ACP + H2O  (cytosol)

13. 7-methyl-trans-oct-2-enoyl-ACPNAD+ oxidoreductase (A-specific) (EAR7M8x), EC 1.3.1.9
   7-methyl-trans-oct-2-enoyl-ACP + H+ + NADH -> 7-methyl-octanoyl-ACP + NAD+  (cytosol)
   Genes: HMPREF9465_RS08915

14. 7-methyl-octanoyl-ACPmalonyl-[acyl-carrier-protein] C-acyltransferase (decarboxylating) (3OAS7M8), EC 2.3.1.41
   7-methyl-octanoyl-ACP + H+ + Malonyl-[acyl-carrier protein] -> 9-methyl-3-oxo-decanoyl-ACP + acyl carrier protein + CO2  (cytosol)
   Genes: HMPREF9465_RS01460 and HMPREF9465_RS01440

15. 9-methyl-3-oxo-decanoyl-ACPNADP+ oxidoreductase (3OAR9M10), EC 1.1.1.100
   9-methyl-3-oxo-decanoyl-ACP + H+ + NADPH <-> 9-methyl-3-hydroxy-decanoyl-ACP + NADP+  (cytosol)
   Genes: HMPREF9465_RS01450 or HMPREF9465_RS06970

16. 9-methyl-3-hydroxy-decanoyl-ACP hydro-lyase (3HAD9M10), EC 4.2.1.59
   9-methyl-3-hydroxy-decanoyl-ACP -> 9-methyl-trans-dec-2-enoyl-ACP + H2O  (cytosol)

17. 9-methyl-trans-dec-2-enoyl-ACPNAD+ oxidoreductase (A-specific) (EAR9M10x), EC 1.3.1.9
   9-methyl-trans-dec-2-enoyl-ACP + H+ + NADH -> 9-methyl-decanoyl-ACP + NAD+  (cytosol)
   Genes: HMPREF9465_RS08915

18. 9-methyl-decanoyl-ACPmalonyl-[acyl-carrier-protein] C-acyltransferase (decarboxylating) (3OAS9M10), EC 2.3.1.41
   9-methyl-decanoyl-ACP + H+ + Malonyl-[acyl-carrier protein] -> 11-methyl-3-oxo-dodecanoyl-ACP + acyl carrier protein + CO2  (cytosol)
   Genes: HMPREF9465_RS01440 and HMPREF9465_RS01460

19. 11-methyl-3-oxo-dodecanoyl-ACPNADP+ oxidoreductase (3OAR11M12), EC 1.1.1.100
   11-methyl-3-oxo-dodecanoyl-ACP + H+ + NADPH <-> 11-methyl-3-hydroxy-dodecanoyl-ACP + NADP+  (cytosol)
   Genes: HMPREF9465_RS06970 or HMPREF9465_RS01450

20. 11-methyl-3-hydroxy-dodecanoyl-ACP hydro-lyase (3HAD11M12), EC 4.2.1.59
   11-methyl-3-hydroxy-dodecanoyl-ACP -> 11-methyl-trans-dodec-2-enoyl-ACP + H2O  (cytosol)

21. 11-methyl-trans-dodec-2-enoyl-ACPNAD+ oxidoreductase (A-specific) (EAR11M12x), EC 1.3.1.9
   11-methyl-trans-dodec-2-enoyl-ACP + H+ + NADH -> 11-methyl-dodecanoyl-ACP + NAD+  (cytosol)
   Genes: HMPREF9465_RS08915

22. 11-methyl-dodecanoyl-ACPmalonyl-[acyl-carrier-protein] C-acyltransferase (decarboxylating) (3OAS11M12), EC 2.3.1.41
   11-methyl-dodecanoyl-ACP + H+ + Malonyl-[acyl-carrier protein] -> 13-methyl-3-oxo-tetra-decanoyl-ACP + acyl carrier protein + CO2  (cytosol)
   Genes: HMPREF9465_RS01440 and HMPREF9465_RS01460

23. 13-methyl-3-oxo-tetra-decanoyl-ACPNADP+ oxidoreductase (3OAR13M14), EC 1.1.1.100
   13-methyl-3-oxo-tetra-decanoyl-ACP + H+ + NADPH <-> 13-methyl-3-hydroxy-tetra-decanoyl-ACP + NADP+  (cytosol)
   Genes: HMPREF9465_RS06970 or HMPREF9465_RS01450

24. 13-methyl-3-hydroxy-tetra-decanoyl-ACP hydro-lyase (3HAD13M14), EC 4.2.1.59
   13-methyl-3-hydroxy-tetra-decanoyl-ACP -> 13-methyl-trans-tetra-dec-2-enoyl-ACP + H2O  (cytosol)

25. 13-methyl-trans-tetra-dec-2-enoyl-ACPNAD+ oxidoreductase (A-specific) (EAR13M14x), EC 1.3.1.9
   13-methyl-trans-tetra-dec-2-enoyl-ACP + H+ + NADH -> 13-methyl-tetra-decanoyl-ACP + NAD+  (cytosol)
   Genes: HMPREF9465_RS08915

26. 13-methyl-tetra-decanoyl-ACPmalonyl-[acyl-carrier-protein] C-acyltransferase (decarboxylating) (3OAS13M14), EC 2.3.1.41
   13-methyl-tetra-decanoyl-ACP + H+ + Malonyl-[acyl-carrier protein] -> 15-methyl-3-oxo-hexa-decanoyl-ACP + acyl carrier protein + CO2  (cytosol)
   Genes: HMPREF9465_RS01440 and HMPREF9465_RS01460

27. 15-methyl-3-oxo-hexa-decanoyl-ACPNADP+ oxidoreductase (3OAR15M16), EC 1.1.1.100
   15-methyl-3-oxo-hexa-decanoyl-ACP + H+ + NADPH <-> 15-methyl-3-hydroxy-hexa-decanoyl-ACP + NADP+  (cytosol)
   Genes: HMPREF9465_RS01450 or HMPREF9465_RS06970

28. 15-methyl-3-hydroxy-hexa-decanoyl-ACP hydro-lyase (3HAD15M16), EC 4.2.1.59
   15-methyl-3-hydroxy-hexa-decanoyl-ACP -> 15-methyl-trans-hexa-dec-2-enoyl-ACP + H2O  (cytosol)

29. 15-methyl-trans-hexa-dec-2-enoyl-ACPNAD+ oxidoreductase (A-specific) (EAR15M16x), EC 1.3.1.9
   15-methyl-trans-hexa-dec-2-enoyl-ACP + H+ + NADH -> 15-methyl-hexa-decanoyl-ACP + NAD+  (cytosol)
   Genes: HMPREF9465_RS08915

30. 4-methyl-3-oxo-hexanoyl-ACPmalonyl-[acyl-carrier-protein] C-acyltransferase (decarboxylating) (3OAS4M3O6), EC 2.3.1.41
   2-methylbutanoyl-ACP,2-methylbutyryl-ACP + H+ + Malonyl-[acyl-carrier protein] -> 4-methyl-3-oxo-hexanoyl-ACP + acyl carrier protein + CO2  (cytosol)
   Genes: HMPREF9465_RS01440 and HMPREF9465_RS01460

31. 4-methyl-3-oxo-hexanoyl-ACPNADP+ oxidoreductase (3OAR4M6), EC 1.1.1.100
   4-methyl-3-oxo-hexanoyl-ACP + H+ + NADPH <-> 4-methyl-3-hydroxy-hexanoyl-ACP + NADP+  (cytosol)
   Genes: HMPREF9465_RS06970 or HMPREF9465_RS01450

32. 4-methyl-3-hydroxy-hexanoyl-ACP hydro-lyase (3HAD4M6), EC 4.2.1.59
   4-methyl-3-hydroxy-hexanoyl-ACP -> 4-methyl-trans-hex-2-enoyl-ACP + H2O  (cytosol)

33. 4-methyl-trans-hex-2-enoyl-ACPNAD+ oxidoreductase (A-specific) (EAR4M6x), EC 1.3.1.9
   4-methyl-trans-hex-2-enoyl-ACP + H+ + NADH -> 4-methyl-hexanoyl-ACP + NAD+  (cytosol)
   Genes: HMPREF9465_RS08915

34. 4-methyl-hexanoyl-ACPmalonyl-[acyl-carrier-protein] C-acyltransferase (decarboxylating) (3OAS4M6), EC 2.3.1.41
   4-methyl-hexanoyl-ACP + H+ + Malonyl-[acyl-carrier protein] -> 6-methyl-3-oxo-octanoyl-ACP + acyl carrier protein + CO2  (cytosol)
   Genes: HMPREF9465_RS01460 and HMPREF9465_RS01440

35. 6-methyl-3-oxo-octanoyl-ACPNADP+ oxidoreductase (3OAR6M8), EC 1.1.1.100
   6-methyl-3-oxo-octanoyl-ACP + H+ + NADPH <-> 6-methyl-3-hydroxy-octanoyl-ACP + NADP+  (cytosol)
   Genes: HMPREF9465_RS01450 or HMPREF9465_RS06970

36. 6-methyl-3-hydroxy-octanoyl-ACP hydro-lyase (3HAD6M8), EC 4.2.1.59
   6-methyl-3-hydroxy-octanoyl-ACP -> 6-methyl-trans-oct-2-enoyl-ACP + H2O  (cytosol)

37. 6-methyl-trans-oct-2-enoyl-ACPNAD+ oxidoreductase (A-specific) (EAR6M8x), EC 1.3.1.9
   6-methyl-trans-oct-2-enoyl-ACP + H+ + NADH -> 6-methyl-octanoyl-ACP + NAD+  (cytosol)
   Genes: HMPREF9465_RS08915

38. 6-methyl-octanoyl-ACPmalonyl-[acyl-carrier-protein] C-acyltransferase (decarboxylating) (3OAS6M8), EC 2.3.1.41
   6-methyl-octanoyl-ACP + H+ + Malonyl-[acyl-carrier protein] -> 8-methyl-3-oxo-decanoyl-ACP + acyl carrier protein + CO2  (cytosol)
   Genes: HMPREF9465_RS01440 and HMPREF9465_RS01460

39. 8-methyl-3-oxo-decanoyl-ACPNADP+ oxidoreductase (3OAR8M10), EC 1.1.1.100
   8-methyl-3-oxo-decanoyl-ACP + H+ + NADPH <-> 8-methyl-3-hydroxy-decanoyl-ACP + NADP+  (cytosol)
   Genes: HMPREF9465_RS06970 or HMPREF9465_RS01450

40. 8-methyl-3-hydroxy-decanoyl-ACP hydro-lyase (3HAD8M10), EC 4.2.1.59
   8-methyl-3-hydroxy-decanoyl-ACP -> 8-methyl-trans-dec-2-enoyl-ACP + H2O  (cytosol)

41. 8-methyl-trans-dec-2-enoyl-ACPNAD+ oxidoreductase (A-specific) (EAR8M10x), EC 1.3.1.9
   8-methyl-trans-dec-2-enoyl-ACP + H+ + NADH -> 8-methyl-decanoyl-ACP + NAD+  (cytosol)
   Genes: HMPREF9465_RS08915

42. 8-methyl-decanoyl-ACPmalonyl-[acyl-carrier-protein] C-acyltransferase (decarboxylating) (3OAS8M10), EC 2.3.1.41
   8-methyl-decanoyl-ACP + H+ + Malonyl-[acyl-carrier protein] -> 10-methyl-3-oxo-dodecanoyl-ACP + acyl carrier protein + CO2  (cytosol)
   Genes: HMPREF9465_RS01440 and HMPREF9465_RS01460

43. 10-methyl-3-oxo-dodecanoyl-ACPNADP+ oxidoreductase (3OAR10M12), EC 1.1.1.100
   10-methyl-3-oxo-dodecanoyl-ACP + H+ + NADPH <-> 10-methyl-3-hydroxy-dodecanoyl-ACP + NADP+  (cytosol)
   Genes: HMPREF9465_RS01450 or HMPREF9465_RS06970

44. 10-methyl-3-hydroxy-dodecanoyl-ACP hydro-lyase (3HAD10M12), EC 4.2.1.59
   10-methyl-3-hydroxy-dodecanoyl-ACP -> 10-methyl-trans-dodec-2-enoyl-ACP + H2O  (cytosol)

45. 10-methyl-trans-dodec-2-enoyl-ACPNAD+ oxidoreductase (A-specific) (EAR10M12x), EC 1.3.1.9
   10-methyl-trans-dodec-2-enoyl-ACP + H+ + NADH -> 10-methyl-dodecanoyl-ACP + NAD+  (cytosol)
   Genes: HMPREF9465_RS08915

46. 10-methyl-dodecanoyl-ACPmalonyl-[acyl-carrier-protein] C-acyltransferase (decarboxylating) (3OAS10M12), EC 2.3.1.41
   10-methyl-dodecanoyl-ACP + H+ + Malonyl-[acyl-carrier protein] -> 12-methyl-3-oxo-tetra-decanoyl-ACP + acyl carrier protein + CO2  (cytosol)
   Genes: HMPREF9465_RS01440 and HMPREF9465_RS01460

47. 12-methyl-3-oxo-tetra-decanoyl-ACPNADP+ oxidoreductase (3OAR12M14), EC 1.1.1.100
   12-methyl-3-oxo-tetra-decanoyl-ACP + H+ + NADPH <-> 12-methyl-3-hydroxy-tetra-decanoyl-ACP + NADP+  (cytosol)
   Genes: HMPREF9465_RS06970 or HMPREF9465_RS01450

48. 12-methyl-3-hydroxy-tetra-decanoyl-ACP hydro-lyase (3HAD12M14), EC 4.2.1.59
   12-methyl-3-hydroxy-tetra-decanoyl-ACP -> 12-methyl-trans-tetra-dec-2-enoyl-ACP + H2O  (cytosol)

49. 12-methyl-trans-tetra-dec-2-enoyl-ACPNAD+ oxidoreductase (A-specific) (EAR12M14x), EC 1.3.1.9
   12-methyl-trans-tetra-dec-2-enoyl-ACP + H+ + NADH -> 12-methyl-tetra-decanoyl-ACP + NAD+  (cytosol)
   Genes: HMPREF9465_RS08915

50. 12-methyl-tetra-decanoyl-ACPmalonyl-[acyl-carrier-protein] C-acyltransferase (decarboxylating) (3OAS12M14), EC 2.3.1.41
   12-methyl-tetra-decanoyl-ACP + H+ + Malonyl-[acyl-carrier protein] -> 14-methyl-3-oxo-hexa-decanoyl-ACP + acyl carrier protein + CO2  (cytosol)
   Genes: HMPREF9465_RS01460 and HMPREF9465_RS01440

51. 14-methyl-3-oxo-hexa-decanoyl-ACPNADP+ oxidoreductase (3OAR14M16), EC 1.1.1.100
   14-methyl-3-oxo-hexa-decanoyl-ACP + H+ + NADPH <-> 14-methyl-3-hydroxy-hexa-decanoyl-ACP + NADP+  (cytosol)
   Genes: HMPREF9465_RS01450 or HMPREF9465_RS06970

52. 14-methyl-3-hydroxy-hexa-decanoyl-ACP hydro-lyase (3HAD14M16), EC 4.2.1.59
   14-methyl-3-hydroxy-hexa-decanoyl-ACP -> 14-methyl-trans-hexa-dec-2-enoyl-ACP + H2O  (cytosol)

53. 14-methyl-trans-hexa-dec-2-enoyl-ACPNAD+ oxidoreductase (A-specific) (EAR14M16x), EC 1.3.1.9
   14-methyl-trans-hexa-dec-2-enoyl-ACP + H+ + NADH -> 14-methyl-hexa-decanoyl-ACP + NAD+  (cytosol)
   Genes: HMPREF9465_RS08915

54. enoyl-[acyl-carrier-protein] reductase (NADH) (n-C10:0) (EAR100x), EC 1.3.1.9
   H+ + NADH + trans-Dec-2-enoyl-[acyl-carrier protein] -> Decanoyl-ACP (n-C10:0ACP) + NAD+  (cytosol)
   Genes: HMPREF9465_RS08915

55. 3-oxoacyl-[acyl-carrier-protein] synthase (n-C12:0) (3OAS120), EC 2.3.1.41
   Decanoyl-ACP (n-C10:0ACP) + H+ + Malonyl-[acyl-carrier protein] -> 3-Oxododecanoyl-[acyl-carrier protein] + acyl carrier protein + CO2  (cytosol)
   Genes: HMPREF9465_RS01460 and HMPREF9465_RS01440

56. 3-oxoacyl-[acyl-carrier-protein] reductase (n-C12:0) (3OAR120), EC 1.1.1.100
   3-Oxododecanoyl-[acyl-carrier protein] + H+ + NADPH <-> (R)-3-Hydroxydodecanoyl-[acyl-carrier protein] + NADP+  (cytosol)
   Genes: HMPREF9465_RS01450 or HMPREF9465_RS06970

57. 10-methyl-trans-undec-2-enoyl-ACPNAD+ oxidoreductase (A-specific) (EAR10M11x), EC 1.3.1.9
   10-methyl-trans-undec-2-enoyl-ACP + H+ + NADH -> 10-methyl-undecanoyl-ACP + NAD+  (cytosol)
   Genes: HMPREF9465_RS08915

58. 10-methyl-undecanoyl-ACPmalonyl-[acyl-carrier-protein] C-acyltransferase (decarboxylating) (3OAS10M11), EC 2.3.1.41
   10-methyl-undecanoyl-ACP + H+ + Malonyl-[acyl-carrier protein] -> 12-methyl-3-oxo-tridecanoyl-ACP + acyl carrier protein + CO2  (cytosol)
   Genes: HMPREF9465_RS01440 and HMPREF9465_RS01460

59. 12-methyl-3-oxo-tridecanoyl-ACPNADP+ oxidoreductase (3OAR12M13), EC 1.1.1.100
   12-methyl-3-oxo-tridecanoyl-ACP + H+ + NADPH <-> 12-methyl-3-hydroxy-tridecanoyl-ACP + NADP+  (cytosol)
   Genes: HMPREF9465_RS01450 or HMPREF9465_RS06970

60. enoyl-[acyl-carrier-protein] reductase (NADH) (n-C12:0) (EAR120x), EC 1.3.1.9
   H+ + NADH + trans-Dodec-2-enoyl-[acyl-carrier protein] -> Dodecanoyl-ACP (n-C12:0ACP) + NAD+  (cytosol)
   Genes: HMPREF9465_RS08915

61. 12-methyl-trans-tridec-2-enoyl-ACPNAD+ oxidoreductase (A-specific) (EAR12M13x), EC 1.3.1.9
   12-methyl-trans-tridec-2-enoyl-ACP + H+ + NADH -> 12-methyl-tridecanoyl-ACP + NAD+  (cytosol)
   Genes: HMPREF9465_RS08915

62. 12-methyl-tridecanoyl-ACPmalonyl-[acyl-carrier-protein] C-acyltransferase (decarboxylating) (3OAS12M13), EC 2.3.1.41
   12-methyl-tridecanoyl-ACP + H+ + Malonyl-[acyl-carrier protein] -> 14-methyl-3-oxo-pentadecanoyl-ACP + acyl carrier protein + CO2  (cytosol)
   Genes: HMPREF9465_RS01440 and HMPREF9465_RS01460

63. 14-methyl-3-oxo-pentadecanoyl-ACPNADP+ oxidoreductase (3OAR14M15), EC 1.1.1.100
   14-methyl-3-oxo-pentadecanoyl-ACP + H+ + NADPH <-> 14-methyl-3-hydroxy-pentadecanoyl-ACP + NADP+  (cytosol)
   Genes: HMPREF9465_RS01450 or HMPREF9465_RS06970

64. enoyl-[acyl-carrier-protein] reductase (NADH) (n-C14:0) (EAR140x), EC 1.3.1.9
   H+ + NADH + trans-Tetradec-2-enoyl-[acyl-carrier protein] -> Myristoyl-ACP (n-C14:0ACP) + NAD+  (cytosol)
   Genes: HMPREF9465_RS08915

65. 3-oxoacyl-[acyl-carrier-protein] synthase (n-C16:0) (3OAS160), EC 2.3.1.41
   H+ + Malonyl-[acyl-carrier protein] + Myristoyl-ACP (n-C14:0ACP) -> 3-Oxohexadecanoyl-[acyl-carrier protein] + acyl carrier protein + CO2  (cytosol)
   Genes: HMPREF9465_RS01440 and HMPREF9465_RS01460

66. 3-oxoacyl-[acyl-carrier-protein] reductase (n-C16:0) (3OAR160), EC 1.1.1.100
   3-Oxohexadecanoyl-[acyl-carrier protein] + H+ + NADPH <-> R-3-hydroxypalmitoyl-[acyl-carrier protein] + NADP+  (cytosol)
   Genes: HMPREF9465_RS06970 or HMPREF9465_RS01450

67. 14-methyl-trans-pentadec-2-enoyl-ACPNAD+ oxidoreductase (A-specific) (EAR14M15x), EC 1.3.1.9
   14-methyl-trans-pentadec-2-enoyl-ACP + H+ + NADH -> 14-methyl-pentadecanoyl-ACP + NAD+  (cytosol)
   Genes: HMPREF9465_RS08915

68. enoyl-[acyl-carrier-protein] reductase (NADH) (n-C16:0) (EAR160x), EC 1.3.1.9
   H+ + NADH + trans-Hexadec-2-enoyl-[acyl-carrier protein] -> NAD+ + Palmitoyl-ACP (n-C16:0ACP)  (cytosol)
   Genes: HMPREF9465_RS08915

69. 3-oxoacyl-[acyl-carrier-protein] synthase (n-C18:0) (3OAS180), EC 2.3.1.41
   H+ + Malonyl-[acyl-carrier protein] + Palmitoyl-ACP (n-C16:0ACP) -> 3-Oxooctadecanoyl-[acyl-carrier protein] + acyl carrier protein + CO2  (cytosol)
   Genes: HMPREF9465_RS01460 and HMPREF9465_RS01440

70. 3-oxoacyl-[acyl-carrier-protein] reductase (n-C18:0) (3OAR180), EC 1.1.1.100
   3-Oxooctadecanoyl-[acyl-carrier protein] + H+ + NADPH <-> (R)-3-Hydroxyoctadecanoyl-[acyl-carrier protein] + NADP+  (cytosol)
   Genes: HMPREF9465_RS01450 or HMPREF9465_RS06970

71. enoyl-[acyl-carrier-protein] reductase (NADH) (n-C18:0) (EAR180x), EC 1.3.1.9
   H+ + NADH + trans-octadec-2-enoyl-[acyl-carrier protein] -> NAD+ + Octadecanoyl-ACP (n-C18:0ACP)  (cytosol)
   Genes: HMPREF9465_RS08915

72. enoyl-[acyl-carrier-protein] reductase (NADH) (n-C4:0) (EAR40x), EC 1.3.1.9
   But-2-enoyl-[acyl-carrier protein] + H+ + NADH -> Butyryl-ACP (n-C4:0ACP) + NAD+  (cytosol)
   Genes: HMPREF9465_RS08915

73. 3-oxoacyl-[acyl-carrier-protein] synthase (n-C6:0) (3OAS60), EC 2.3.1.41
   Butyryl-ACP (n-C4:0ACP) + H+ + Malonyl-[acyl-carrier protein] -> 3-Oxohexanoyl-[acyl-carrier protein] + acyl carrier protein + CO2  (cytosol)
   Genes: HMPREF9465_RS01440 and HMPREF9465_RS01460

74. 3-oxoacyl-[acyl-carrier-protein] reductase (n-C6:0) (3OAR60), EC 1.1.1.100
   3-Oxohexanoyl-[acyl-carrier protein] + H+ + NADPH <-> (R)-3-Hydroxyhexanoyl-[acyl-carrier protein] + NADP+  (cytosol)
   Genes: HMPREF9465_RS06970 or HMPREF9465_RS01450

75. 4-methyl-trans-pent-2-enoyl-ACPNAD+ oxidoreductase (A-specific) (EAR4M5x), EC 1.3.1.9
   4-methyl-trans-pent-2-enoyl-ACP + H+ + NADH -> 4-methyl-pentanoyl-ACP + NAD+  (cytosol)
   Genes: HMPREF9465_RS08915

76. 4-methyl-pentanoyl-ACPmalonyl-[acyl-carrier-protein] C-acyltransferase (decarboxylating) (3OAS4M5), EC 2.3.1.41
   4-methyl-pentanoyl-ACP + H+ + Malonyl-[acyl-carrier protein] -> 6-methyl-3-oxo-heptanoyl-ACP + acyl carrier protein + CO2  (cytosol)
   Genes: HMPREF9465_RS01460 and HMPREF9465_RS01440

77. 6-methyl-3-oxo-heptanoyl-ACPNADP+ oxidoreductase (3OAR6M7), EC 1.1.1.100
   6-methyl-3-oxo-heptanoyl-ACP + H+ + NADPH <-> 6-methyl-3-hydroxy-heptanoyl-ACP + NADP+  (cytosol)
   Genes: HMPREF9465_RS06970 or HMPREF9465_RS01450

78. enoyl-[acyl-carrier-protein] reductase (NADH) (n-C6:0) (EAR60x), EC 1.3.1.9
   H+ + NADH + trans-Hex-2-enoyl-[acyl-carrier protein] -> Hexanoyl-ACP (n-C6:0ACP) + NAD+  (cytosol)
   Genes: HMPREF9465_RS08915

79. 3-oxoacyl-[acyl-carrier-protein] synthase (n-C8:0) (3OAS80), EC 2.3.1.41
   H+ + Hexanoyl-ACP (n-C6:0ACP) + Malonyl-[acyl-carrier protein] -> 3-Oxooctanoyl-[acyl-carrier protein] + acyl carrier protein + CO2  (cytosol)
   Genes: HMPREF9465_RS01460 and HMPREF9465_RS01440

80. 3-oxoacyl-[acyl-carrier-protein] reductase (n-C8:0) (3OAR80), EC 1.1.1.100
   3-Oxooctanoyl-[acyl-carrier protein] + H+ + NADPH <-> (R)-3-Hydroxyoctanoyl-[acyl-carrier protein] + NADP+  (cytosol)
   Genes: HMPREF9465_RS01450 or HMPREF9465_RS06970

81. 6-methyl-trans-hept-2-enoyl-ACPNAD+ oxidoreductase (A-specific) (EAR6M7x), EC 1.3.1.9
   6-methyl-trans-hept-2-enoyl-ACP + H+ + NADH -> 6-methyl-heptanoyl-ACP + NAD+  (cytosol)
   Genes: HMPREF9465_RS08915

82. 6-methyl-heptanoyl-ACPmalonyl-[acyl-carrier-protein] C-acyltransferase (decarboxylating) (3OAS6M7), EC 2.3.1.41
   6-methyl-heptanoyl-ACP + H+ + Malonyl-[acyl-carrier protein] -> 8-methyl-3-oxo-nonanoyl-ACP + acyl carrier protein + CO2  (cytosol)
   Genes: HMPREF9465_RS01460 and HMPREF9465_RS01440

83. 8-methyl-3-oxo-nonanoyl-ACPNADP+ oxidoreductase (3OAR8M9), EC 1.1.1.100
   8-methyl-3-oxo-nonanoyl-ACP + H+ + NADPH <-> 8-methyl-3-hydroxy-nonanoyl-ACP + NADP+  (cytosol)
   Genes: HMPREF9465_RS01450 or HMPREF9465_RS06970

84. enoyl-[acyl-carrier-protein] reductase (NADH) (n-C8:0) (EAR80x), EC 1.3.1.9
   H+ + NADH + trans-Oct-2-enoyl-[acyl-carrier protein] -> NAD+ + Octanoyl-ACP (n-C8:0ACP)  (cytosol)
   Genes: HMPREF9465_RS08915

85. 3-oxoacyl-[acyl-carrier-protein] synthase (n-C10:0) (3OAS100), EC 2.3.1.41
   H+ + Malonyl-[acyl-carrier protein] + Octanoyl-ACP (n-C8:0ACP) -> 3-Oxodecanoyl-[acyl-carrier protein] + acyl carrier protein + CO2  (cytosol)
   Genes: HMPREF9465_RS01460 and HMPREF9465_RS01440

86. 3-oxoacyl-[acyl-carrier-protein] reductase (n-C10:0) (3OAR100), EC 1.1.1.100
   3-Oxodecanoyl-[acyl-carrier protein] + H+ + NADPH <-> (R)-3-Hydroxydecanoyl-[acyl-carrier protein] + NADP+  (cytosol)
   Genes: HMPREF9465_RS01450 or HMPREF9465_RS06970

87. 8-methyl-trans-non-2-enoyl-ACPNAD+ oxidoreductase (A-specific) (EAR8M9x), EC 1.3.1.9
   8-methyl-trans-non-2-enoyl-ACP + H+ + NADH -> 8-methyl-nonanoyl-ACP + NAD+  (cytosol)
   Genes: HMPREF9465_RS08915

88. 8-methyl-nonanoyl-ACPmalonyl-[acyl-carrier-protein] C-acyltransferase (decarboxylating) (3OAS8M9), EC 2.3.1.41
   8-methyl-nonanoyl-ACP + H+ + Malonyl-[acyl-carrier protein] -> 10-methyl-3-oxo-undecanoyl-ACP + acyl carrier protein + CO2  (cytosol)
   Genes: HMPREF9465_RS01460 and HMPREF9465_RS01440

89. 10-methyl-3-oxo-undecanoyl-ACPNADP+ oxidoreductase (3OAR10M11), EC 1.1.1.100
   10-methyl-3-oxo-undecanoyl-ACP + H+ + NADPH <-> 10-methyl-3-hydroxy-undecanoyl-ACP + NADP+  (cytosol)
   Genes: HMPREF9465_RS01450 or HMPREF9465_RS06970

90. 3-hydroxyacyl-CoA dehydratase (3-hydroxybutanoyl-CoA) (ECOAH1), EC 4.2.1.17
   (S)-3-hydroxybutanoyl-CoA(4-) <-> crotonoyl-CoA(4-) + H2O  (cytosol)
   Genes: HMPREF9465_RS02820 or WP_005433909.1

91. 3-hydroxyacyl-CoA dehydratase (3-hydroxyisobutyryl-CoA) (ECOAH12), EC 4.2.1.17
   2-Methylprop-2-enoyl-CoA + H2O -> (S)-3-Hydroxyisobutyryl-CoA  (cytosol)
   Genes: HMPREF9465_RS02820 or WP_005433909.1

92. 3-hydroxyacyl-CoA dehydratase (3-hydroxyoctanoyl-CoA) (ECOAH3), EC 4.2.1.17
   (S)-3-Hydroxyoctanoyl-CoA <-> H2O + trans-Oct-2-enoyl-CoA  (cytosol)
   Genes: WP_005433909.1 or HMPREF9465_RS02820

93. 3-hydroxyacyl-CoA dehydratase (3-hydroxydecanoyl-CoA) (ECOAH4), EC 4.2.1.17
   (S)-3-Hydroxydecanoyl-CoA <-> trans-Dec-2-enoyl-CoA + H2O  (cytosol)
   Genes: WP_005433909.1 or HMPREF9465_RS02820

94. 3-hydroxyacyl-CoA dehydratase (3-hydroxydodecanoyl-CoA) (ECOAH5), EC 4.2.1.17
   (S)-3-Hydroxydodecanoyl-CoA <-> trans-Dodec-2-enoyl-CoA + H2O  (cytosol)
   Genes: HMPREF9465_RS02820 or WP_005433909.1

95. 3-hydroxyacyl-CoA dehydratase (3-hydroxytetradecanoyl-CoA) (ECOAH6), EC 4.2.1.17
   (S)-3-Hydroxytetradecanoyl-CoA <-> H2O + trans-Tetradec-2-enoyl-CoA  (cytosol)
   Genes: WP_005433909.1 or HMPREF9465_RS02820

96. 3-hydroxyacyl-CoA dehydratase (3-hydroxyhexadecanoyl-CoA) (ECOAH7), EC 4.2.1.17
   (S)-3-Hydroxyhexadecanoyl-CoA <-> H2O + trans-Hexadec-2-enoyl-CoA  (cytosol)
   Genes: HMPREF9465_RS02820 or WP_005433909.1

97. 2-Methylprop-2-enoyl-CoA (2-Methylbut-2-enoyl-CoA) (ECOAH9), EC 4.2.1.17
   2-methylcrotonoyl-CoA(4-) + H2O <-> (2S,3S)-3-hydroxy-2-methylbutanoyl-CoA(4-)  (cytosol)
   Genes: HMPREF9465_RS02820 or WP_005433909.1

98. Fatty-Acid- Coenzyme A Ligase (Tetradecanoate) (FACOAL140i), EC 6.2.1.3
   ATP + CoA + tetradecanoate (n-C14:0) -> AMP + Diphosphate + Tetradecanoyl-CoA (n-C14:0CoA)  (cytosol)
   Genes: HMPREF9465_RS03130 or HMPREF9465_RS02360 or WP_005433727.1 or HMPREF9465_RS00315 or HMPREF9465_RS00310

99. C160 Fatty Acid Activation (FACOAL160i), EC 6.2.1.3
   ATP + CoA + Hexadecanoate (n-C16:0) -> AMP + Palmitoyl-CoA (n-C16:0CoA) + Diphosphate  (cytosol)
   Genes: HMPREF9465_RS03130 or HMPREF9465_RS02360 or WP_005433727.1 or HMPREF9465_RS00315 or HMPREF9465_RS00310

100. Fatty-Acid- Coenzyme A Ligase (Hexadecenoate) (FACOAL161)
   ATP + CoA + Hexadecenoate (n-C16:1) <-> AMP + Hexadecenoyl-CoA (n-C16:1CoA) + Diphosphate  (cytosol)
   Genes: HMPREF9465_RS00310 or HMPREF9465_RS00315 or WP_005433727.1 or HMPREF9465_RS02360 or HMPREF9465_RS03130

101. C180 Fatty Acid Activation (FACOAL180i), EC 6.2.1.3
   ATP + CoA + octadecanoate (n-C18:0) -> AMP + Diphosphate + Stearoyl-CoA (n-C18:0CoA)  (cytosol)
   Genes: HMPREF9465_RS00310 or HMPREF9465_RS00315 or HMPREF9465_RS02360 or WP_005433727.1 or HMPREF9465_RS03130

102. C181 Fatty Acid Activation (FACOAL181i), EC 6.2.1.3
   ATP + CoA + octadecenoate (n-C18:1) -> AMP + Octadecenoyl-CoA (n-C18:1CoA) + Diphosphate  (cytosol)
   Genes: HMPREF9465_RS02360 or WP_005433727.1 or HMPREF9465_RS00310 or HMPREF9465_RS00315 or HMPREF9465_RS03130

103. fatty-acid--CoA ligase (ANTEISO15) (FACOALAI15), EC 6.2.1.3
   ATP + CoA + Fatty acid (Anteiso-C15:0) <-> fa4coa,Anteiso-C15:0 CoA Anteisopentadecanoyl-CoA + AMP + Diphosphate  (cytosol)
   Genes: HMPREF9465_RS03130 or WP_005433727.1 or HMPREF9465_RS02360 or HMPREF9465_RS00315 or HMPREF9465_RS00310

104. fatty-acid--CoA ligase (ANTEISO17) (FACOALAI17), EC 6.2.1.3
   ATP + CoA + Fatty acid (Anteiso-C17:0) <-> fa12coa,Anteiso-C17:0 CoA Anteisoheptadecanoyl-CoA + AMP + Diphosphate  (cytosol)
   Genes: HMPREF9465_RS03130 or HMPREF9465_RS02360 or WP_005433727.1 or HMPREF9465_RS00310 or HMPREF9465_RS00315

105. fatty-acid--CoA ligase (ISO14) (FACOALI14), EC 6.2.1.3
   ATP + CoA + Fatty acid (Iso-C14:0) <-> AMP + fa1coa,Iso-C14:0 CoA Isotetradecanoyl-CoA + Diphosphate  (cytosol)
   Genes: HMPREF9465_RS00315 or HMPREF9465_RS00310 or WP_005433727.1 or HMPREF9465_RS02360 or HMPREF9465_RS03130

106. fatty-acid--CoA ligase (ISO15) (FACOALI15), EC 6.2.1.3
   ATP + CoA + Fatty acid (Iso-C15:0) <-> AMP + fa3coa,Iso-C15:0 CoA Isopentadecanoyl-CoA + Diphosphate  (cytosol)
   Genes: HMPREF9465_RS03130 or WP_005433727.1 or HMPREF9465_RS02360 or HMPREF9465_RS00310 or HMPREF9465_RS00315

107. fatty-acid--CoA ligase (ISO16) (FACOALI16), EC 6.2.1.3
   ATP + CoA + Fatty acid (iso-C16:0) <-> AMP + fa6coa,Iso-C16:0 CoA Isohexadecanoyl-CoA + Diphosphate  (cytosol)
   Genes: HMPREF9465_RS03130 or HMPREF9465_RS02360 or WP_005433727.1 or HMPREF9465_RS00315 or HMPREF9465_RS00310

108. fatty-acid--CoA ligase (ISO17) (FACOALI17), EC 6.2.1.3
   ATP + CoA + Fatty acid (Iso-C17:0) <-> AMP + fa11coa, Iso-C17:0 CoA Isoheptadecanoyl-CoA + Diphosphate  (cytosol)
   Genes: HMPREF9465_RS03130 or HMPREF9465_RS00315 or HMPREF9465_RS00310 or WP_005433727.1 or HMPREF9465_RS02360

109. beta-ketoacyl-ACP synthase (KAS14), EC 2.3.1.41
   Acetyl-ACP + H+ + Malonyl-[acyl-carrier protein] -> acyl carrier protein + Acetoacetyl-ACP + CO2  (cytosol)
   Genes: HMPREF9465_RS01460 and HMPREF9465_RS01440

110. 3-oxoacyl-[acyl-carrier-protein] reductase (n-C4:0) (3OAR40), EC 1.1.1.100
   Acetoacetyl-ACP + H+ + NADPH <-> (3R)-3-Hydroxyacyl-[acyl-carrier protein] + NADP+  (cytosol)
   Genes: HMPREF9465_RS01450 or HMPREF9465_RS06970